One subsystem of SRR9222212.asm1 (Gibbons-Lab/2021_microbiome_course_data), a genome-scale metabolic model of an organism or community that the file does not name: 3 reactions and 2 genes.
The model file names no subsystems; reactions are grouped by the subsystem or pathway that their identifiers have in BiGG, VMH, KEGG or MetaCyc, so a group may be only a fragment of its pathway.

1. Inorganic diphosphatase
   H2O + Diphosphate -> 2 Phosphate + H+  (cytosol)
   Genes: k141_89_2

2. Polyphosphate utilization  GDP dependent
   47 GDP + Polyphosphate 50 -> 47 GTP + Inorganic triphosphate  (cytosol)
   Genes: k141_188_105

3. Polyphosphate kinase  PolyP synthesis
   47 ATP + Inorganic triphosphate <-> 47 ADP + Polyphosphate 50  (cytosol)
   Genes: k141_188_105

Genes: k141_89_2, k141_188_105

Subsystem: Inorganic polyphosphates metabolism